# Cardiolipin Biosynthesis CL(13:0/a-13:0/i-16:0/a-17:0) (SMP0196358)

Organism: Homo sapiens
Category: Metabolite Pathway / Metabolic

## Description
Cardiolipin (CL) is an important component of the inner mitochondrial membrane where it constitutes about 20% of the total lipid composition. It is essential for the optimal function of numerous enzymes that are involved in mitochondrial energy metabolism (Wikipedia). Cardiolipin biosynthesis occurs mainly in the mitochondria, but there also exists an alternative synthesis route for CDP-diacylglycerol that takes place in the endoplasmic reticulum. This second route may supplement this pathway. All membrane-localized enzymes are coloured dark green in the image. First, dihydroxyacetone phosphate (or glycerone phosphate) from glycolysis is used by the cytosolic enzyme glycerol-3-phosphate dehydrogenase [NAD(+)] to synthesize sn-glycerol 3-phosphate. Second, the mitochondrial outer membrane enzyme glycerol-3-phosphate acyltransferase esterifies an acyl-group to the sn-1 position of sn-glycerol 3-phosphate to form 1-acyl-sn-glycerol 3-phosphate (lysophosphatidic acid or LPA). Third, the enzyme 1-acyl-sn-glycerol-3-phosphate acyltransferase converts LPA into phosphatidic acid (PA or 1,2-diacyl-sn-glycerol 3-phosphate) by esterifying an acyl-group to the sn-2 position of the glycerol backbone. PA is then transferred to the inner mitochondrial membrane to continue cardiolipin synthesis. Fourth, magnesium-dependent phosphatidate cytidylyltransferase catalyzes the conversion of PA into CDP-diacylglycerol. Fifth, CDP-diacylglycerol--glycerol-3-phosphate 3-phosphatidyltransferase synthesizes phosphatidylglycerophosphate (PGP). Sixth, phosphatidylglycerophosphatase and protein-tyrosine phosphatase dephosphorylates PGP to form phosphatidylglycerol (PG). Last, cardiolipin synthase catalyzes the synthesis of cardiolipin by transferring a phosphatidyl group from a second CDP-diacylglycerol to PG. It requires a divalent metal cation cofactor.

## Reactions among these elements
1. Dihydroxyacetone phosphate + NADH => Glycerol 3-phosphate + NAD; catalyst: Glycerol-3-phosphate dehydrogenase [NAD(+)], cytoplasmic (GPD1)

## Proteins
Glycerol-3-phosphate dehydrogenase [NAD(+)], cytoplasmic (GPD1, P21695); 1-Acyl-sn-glycerol-3-phosphate acyltransferase epsilon (AGPAT5, Q9NUQ2); Phosphatidate cytidylyltransferase 2 (CDS2, O95674); CDP-diacylglycerol--glycerol-3-phosphate 3-phosphatidyltransferase, mitochondrial (PGS1, Q32NB8); Phosphatidylglycerophosphatase and protein-tyrosine phosphatase 1 (PTPMT1, Q8WUK0); Cardiolipin synthase (CRLS1, Q9UJA2); Glycerol-3-phosphate acyltransferase

## Genes in the diagram
GPAM

## Metabolites
Anteisotridecanoyl-CoA; CDP-DG(i-16:0/a-17:0); Coenzyme A; Cytidine monophosphate; Cytidine triphosphate; Dihydroxyacetone phosphate; Glycerol 3-phosphate; Hydrogen Ion; NAD; NADH; PG(16:0/16:0); Phosphate; Pyrophosphate; Tridecanoyl-CoA; Water

## References
PMID 16678169, PMID 21173190, PMID 22409430, PMID 16460752, PMID 24549054, PMID 7772607, PMID 14702039, PMID 17974005